One subsystem of Mergem of CHO translated to metanetx (mergem v1.1.0) (natJimenez/eukaryo_methods), a genome-scale metabolic model of an organism or community that the file does not name: 74 reactions and 89 genes.

1. phospholipase A2
   a [glycerolipid]-arachidonate + H2O => arachidonate + a glycerolipid + H+  (cytosol)
   Genes: gp_EGW__ZERO____FIVE____THREE____ONE____ONE______FOUR____SIX______ONE__ or gp_EGW__ZERO____FIVE____THREE____ONE____SIX______FOUR____SIX______ONE__ or gp_EGW__ZERO____FIVE____THREE____ONE____THREE______FOUR____SIX______ONE__ or gp_EGW__ONE____FOUR____TWO____ONE____FIVE______FOUR____SIX______ONE__ or gp_EGV__NINE____THREE____SIX____SEVEN____NINE______FOUR____SIX______ONE__ or gp_EGW__ONE____FOUR____THREE____NINE____EIGHT______FOUR____SIX______ONE__ or gp_EGW__ZERO____FIVE____THREE____ONE____ZERO______FOUR____SIX______ONE__ or gp_EGV__NINE____SIX____THREE____FOUR____SEVEN______FOUR____SIX______ONE__ or gp_EGW__ONE____FOUR____TWO____THREE____SEVEN______FOUR____SIX______ONE__ or gp_EGW__ONE____ZERO____THREE____ZERO____FIVE______FOUR____SIX______ONE__ or gp_EGV__NINE____SIX____EIGHT____FIVE____TWO______FOUR____SIX______ONE__ or gp_EGW__ONE____ZERO____ZERO____NINE____SIX______FOUR____SIX______ONE__ or gp_EGV__NINE____NINE____FIVE____FIVE____THREE______FOUR____SIX______ONE__ or gp_EGV__NINE____SIX____EIGHT____FIVE____SIX______FOUR____SIX______ONE__ or gp_EGW__ZERO____SEVEN____ONE____ONE____SIX______FOUR____SIX______ONE__ or gp_EGV__NINE____SEVEN____TWO____FOUR____SIX______FOUR____SIX______ONE__ or gp_EGW__ZERO____FIVE____SIX____NINE____THREE______FOUR____SIX______ONE__ or gp_EGV__NINE____SEVEN____TWO____FOUR____SEVEN______FOUR____SIX______ONE__ or gp_EGV__NINE____EIGHT____THREE____THREE____TWO______FOUR____SIX______ONE__ or gp_EGV__NINE____SEVEN____TWO____FOUR____EIGHT______FOUR____SIX______ONE__ or gp_EGW__ZERO____FIVE____THREE____ONE____TWO______FOUR____SIX______ONE__ or gp_EGW__ONE____FIVE____TWO____SIX____SEVEN______FOUR____SIX______ONE__ or gp_EGV__NINE____SIX____EIGHT____FIVE____THREE______FOUR____SIX______ONE__ or gp_EGW__ONE____FOUR____SEVEN____SEVEN____TWO______FOUR____SIX______ONE__ or gp_EGV__NINE____SIX____EIGHT____FIVE____SEVEN______FOUR____SIX______ONE__ or gp_EGV__NINE____SIX____EIGHT____FIVE____EIGHT______FOUR____SIX______ONE__ or gp_EGW__ZERO____FIVE____THREE____ONE____FIVE______FOUR____SIX______ONE__ or gp_EGW__ONE____ZERO____FOUR____FIVE____TWO______FOUR____SIX______ONE__ or gp_EGW__ZERO____ONE____ONE____EIGHT____TWO______FOUR____SIX______ONE__ or gp_EGW__ONE____ZERO____ONE____ZERO____TWO______FOUR____SIX______ONE__ or gp_EGV__NINE____SEVEN____TWO____FIVE____THREE______FOUR____SIX______ONE__ or gp_EGV__NINE____SIX____EIGHT____FIVE____FIVE______FOUR____SIX______ONE__ or gp_EGW__ZERO____FIVE____NINE____EIGHT____SEVEN______FOUR____SIX______ONE__ or gp_EGV__NINE____SEVEN____TWO____FIVE____ZERO______FOUR____SIX______ONE__ or gp_EGW__ZERO____ONE____TWO____TWO____ZERO______FOUR____SIX______ONE__ or gp_EGW__ZERO____FIVE____THREE____ONE____FOUR______FOUR____SIX______ONE__

2. arachidonate 15-lipoxygenase
   arachidonate + dioxygen => (15S)-HpETE  (cytosol)
   Genes: gp_EGV__NINE____THREE____EIGHT____SEVEN____THREE______FOUR____SIX______ONE__ or gp_EGV__NINE____THREE____EIGHT____SEVEN____TWO______FOUR____SIX______ONE__ or gp_EGV__NINE____THREE____NINE____TWO____FOUR______FOUR____SIX______ONE__ or gp_EGV__NINE____NINE____FIVE____FIVE____FOUR______FOUR____SIX______ONE__ or gp_EGV__NINE____THREE____NINE____TWO____FIVE______FOUR____SIX______ONE__

3. RXN-23427
   (15S)-HpETE + L-cysteine + H+ => eoxin E4 + H2O  (cytosol)

4. phospholipid-hydroperoxide glutathione peroxidase GPX4
   (15S)-HpETE + 2 glutathione => 15(S)-HETE + H2O + glutathione disulfide  (cytosol)
   Genes: gp_EGW__ZERO____SEVEN____SIX____ZERO____THREE______FOUR____SIX______ONE__ or gp_EGW__ONE____ONE____ONE____SIX____NINE______FOUR____SIX______ONE__ or gp_EGV__NINE____NINE____FOUR____EIGHT____FOUR______FOUR____SIX______ONE__ or gp_EGW__ZERO____SEVEN____SIX____ZERO____FOUR______FOUR____SIX______ONE__

5. arachidonate 15-lipoxygenase
   15(S)-HETE + dioxygen => lipoxin A4  (cytosol)
   Genes: gp_EGV__NINE____THREE____EIGHT____SEVEN____THREE______FOUR____SIX______ONE__ or gp_EGV__NINE____THREE____EIGHT____SEVEN____TWO______FOUR____SIX______ONE__ or gp_EGV__NINE____THREE____NINE____TWO____FOUR______FOUR____SIX______ONE__ or gp_EGV__NINE____NINE____FIVE____FIVE____FOUR______FOUR____SIX______ONE__ or gp_EGV__NINE____THREE____NINE____TWO____FIVE______FOUR____SIX______ONE__

6. 1.1.1.232-RXN
   NAD(P)+ + 15(S)-HETE => NAD(P)H + 15-oxo-ETE + H+  (cytosol)

7. Prostaglandin reductase 2
   15-dehydro-prostaglandin E2 + NAD(P)H + H+ => 15-dehydro-13,14-dihydro-prostaglandin E2 + NAD(P)+  (cytosol)
   Genes: gp_EGW__ZERO____ONE____SIX____FOUR____TWO______FOUR____SIX______ONE__ or gp_EGW__ONE____FIVE____TWO____SEVEN____TWO______FOUR____SIX______ONE__ or gp_EGW__ONE____ONE____ONE____NINE____ZERO______FOUR____SIX______ONE__

8. RXN-23410
   15-dehydro-13,14-dihydro-prostaglandin E2 => bicyclo prostaglandin E2 + H2O  (cytosol)

9. RXN-23430
   15(S)-HETE + dioxygen + a reduced two electron carrier => 8,15-diHETE + an oxidized electron carrier + H2O  (cytosol)

10. prostaglandin G/H synthase
   arachidonate + 2 dioxygen + a reduced two electron carrier => prostaglandin H2 + H2O + an oxidized electron carrier  (cytosol)
   Genes: gp_EGV__NINE____SEVEN____THREE____SIX____TWO______FOUR____SIX______ONE__ or gp_EGV__NINE____NINE____FIVE____FIVE____FOUR______FOUR____SIX______ONE__

11. prostacyclin synthase
   prostaglandin H2 => prostaglandin I2  (cytosol)
   Genes: gp_EGW__ZERO____FIVE____FIVE____ZERO____EIGHT______FOUR____SIX______ONE__

12. rxn02514
   prostaglandin I2 + H2O => 6-oxoprostaglandin F1α  (cytosol)

13. RXN-23399
   6-oxoprostaglandin F1α + NADP+ => 6-oxo-prostaglandin E1 + NADPH + H+  (cytosol)

14. prostaglandin E synthase
   prostaglandin H2 => prostaglandin E2  (cytosol)
   Genes: gp_EGW__ONE____FOUR____FIVE____SEVEN____TWO______FOUR____SIX______ONE__ or gp_EGW__ZERO____SEVEN____SIX____SIX____SEVEN______FOUR____SIX______ONE__ or gp_EGW__ONE____TWO____FOUR____EIGHT____NINE______FOUR____SIX______ONE__

15. RXN-23409
   prostaglandin E2 + NADP+ => prostaglandin K2 + NADPH + H+  (cytosol)

16. RXN-23413
   prostaglandin E2 => tetranor-PGEM  (cytosol)

17. RXN-23412
   prostaglandin E2 + dioxygen + a reduced [NADPH-hemoprotein reductase] => 20-hydroxyprostaglandin E2 + H2O + an oxidized [NADPH-hemoprotein reductase]  (cytosol)

18. RXN-22183
   prostaglandin E2 => prostaglandin A2 + H2O  (cytosol)

19. RXN-23415
   prostaglandin A2 => prostaglandin B2  (cytosol)

20. prostaglandin E2 dehydrogenase [NAD+]
   prostaglandin E2 + NAD+ => 15-dehydro-prostaglandin E2 + NADH + H+  (cytosol)
   Genes: gp_EGV__NINE____FOUR____FOUR____THREE____SEVEN______FOUR____SIX______ONE__ or gp_EGW__ONE____ZERO____FOUR____TWO____NINE______FOUR____SIX______ONE__

21. RXN-23411
   prostaglandin E2 => 11-epi-prostaglandin E2  (cytosol)

22. RXN-12122
   prostaglandin H2 + a reduced thioredoxin => prostaglandin F2α + an oxidized thioredoxin  (cytosol)
   Genes: gp_EGW__ONE____THREE____ONE____SEVEN____ZERO______FOUR____SIX______ONE__

23. RXN-23404
   prostaglandin F2α => 2,3,4,5-tetranor-prostaglandin FM  (cytosol)

24. prostaglandin F2a 15-dehydrogenase
   prostaglandin F2α + NAD+ => 15-dehydro-prostaglandin F2α + NADH + H+  (cytosol)
   Genes: gp_EGV__NINE____FOUR____FOUR____THREE____SEVEN______FOUR____SIX______ONE__ or gp_EGW__ONE____ZERO____FOUR____TWO____NINE______FOUR____SIX______ONE__

25. 13-prostaglandin reductase
   15-dehydro-prostaglandin F2α + NADPH + H+ => 15-dehydro-13,14-dihydro-prostaglandin F2α + NADP+  (cytosol)
   Genes: gp_EGW__ZERO____ONE____SIX____FOUR____TWO______FOUR____SIX______ONE__ or gp_EGW__ONE____FIVE____TWO____SEVEN____TWO______FOUR____SIX______ONE__ or gp_EGW__ONE____ONE____ONE____NINE____ZERO______FOUR____SIX______ONE__

26. 13,14-dihydroprostaglandin F2 alpha synthetase
   15-dehydro-13,14-dihydro-prostaglandin F2α + a reduced two electron carrier => 13,14-dihydro-prostaglandin F2α + an oxidized electron carrier  (cytosol)

27. prostaglandin-D synthase
   prostaglandin H2 => prostaglandin D2  (cytosol)
   Genes: gp_EGW__ONE____FOUR____FIVE____SEVEN____TWO______FOUR____SIX______ONE__

28. rxn02019
   prostaglandin D2 => prostaglandin J2 + H2O  (cytosol)

29. rxn03430
   prostaglandin J2 => Δ12,14-prostaglandin J2  (cytosol)

30. rxn04870
   Δ12,14-prostaglandin J2 => 15-deoxy-Δ12,14-prostaglandin J2 + H2O  (cytosol)

31. RXN-23401
   prostaglandin D2 => 15-dehydro-13,14-dihydro-prostaglandin D2  (cytosol)

32. RXN-23408
   prostaglandin D2 + NADP+ => prostaglandin K2 + NADPH + H+  (cytosol)

33. RXN-23400
   prostaglandin D2 => 2,3-dinor-11-epi-prostaglandin F2α  (cytosol)

34. 11-epi-Prostaglandin F2alpha:NADP+ 11-oxidoreductase
   prostaglandin D2 + NADPH + H+ => 11-epi-prostaglandin F2α + NADP+  (cytosol)

35. RXN-23403
   11-epi-prostaglandin F2α => 15-dehydro-13,14-dihydro-prostaglandin F2α  (cytosol)

36. thromboxane-A synthase
   prostaglandin H2 => thromboxane A2  (cytosol)
   Genes: gp_EGV__NINE____THREE____THREE____EIGHT____FOUR______FOUR____SIX______ONE__ or gp_EGV__NINE____SIX____TWO____NINE____SIX______FOUR____SIX______ONE__ or gp_EGV__NINE____NINE____ONE____TWO____TWO______FOUR____SIX______ONE__ or gp_EGV__NINE____THREE____THREE____EIGHT____SIX______FOUR____SIX______ONE__ or gp_EGV__NINE____FOUR____TWO____TWO____SIX______FOUR____SIX______ONE__ or gp_EGV__NINE____NINE____ONE____TWO____THREE______FOUR____SIX______ONE__

37. RXN-23416
   thromboxane A2 + H2O => thromboxane B2  (cytosol)

38. 12S-HHTre synthase
   prostaglandin H2 => 12S-HHTrE + malondialdehyde  (cytosol)
   Genes: gp_EGV__NINE____THREE____THREE____EIGHT____FOUR______FOUR____SIX______ONE__ or gp_EGV__NINE____SIX____TWO____NINE____SIX______FOUR____SIX______ONE__ or gp_EGV__NINE____NINE____ONE____TWO____TWO______FOUR____SIX______ONE__ or gp_EGV__NINE____THREE____THREE____EIGHT____SIX______FOUR____SIX______ONE__ or gp_EGV__NINE____FOUR____TWO____TWO____SIX______FOUR____SIX______ONE__ or gp_EGV__NINE____NINE____ONE____TWO____THREE______FOUR____SIX______ONE__

39. RXN-23417
   arachidonate + dioxygen + H2O => 8-epi-prostaglandin F2α  (cytosol)

40. RXN-23419
   arachidonate + dioxygen + H2O => (+/-)11-HETE + hydrogen peroxide  (cytosol)

41. arachidonate (12S)-lipoxygenase
   arachidonate + dioxygen => (12S)-HpETE  (cytosol)
   Genes: gp_EGV__NINE____THREE____NINE____TWO____FOUR______FOUR____SIX______ONE__ or gp_EGV__NINE____THREE____NINE____TWO____FIVE______FOUR____SIX______ONE__

42. RXN-14948
   (12S)-HpETE => hepoxilin A3  (cytosol)
   Genes: gp_EGV__NINE____THREE____EIGHT____SEVEN____THREE______FOUR____SIX______ONE__ or gp_EGV__NINE____THREE____EIGHT____SEVEN____TWO______FOUR____SIX______ONE__

43. phospholipid-hydroperoxide glutathione peroxidase GPX4
   (12S)-HpETE + 2 glutathione => 12(S)-HETE + H2O + glutathione disulfide  (cytosol)
   Genes: gp_EGW__ZERO____SEVEN____SIX____ZERO____FOUR______FOUR____SIX______ONE__ or gp_EGW__ZERO____SEVEN____SIX____ZERO____THREE______FOUR____SIX______ONE__ or gp_EGW__ONE____ONE____ONE____SIX____NINE______FOUR____SIX______ONE__ or gp_EGV__NINE____NINE____FOUR____EIGHT____FOUR______FOUR____SIX______ONE__

44. RXN-23432
   12(S)-HETE + NADP+ => 12-oxo-ETE + NADPH + H+  (cytosol)

45. RXN-19055
   arachidonate + dioxygen + a reduced [NADPH-hemoprotein reductase] => 5,6-EET + H2O + an oxidized [NADPH-hemoprotein reductase]  (cytosol)

46. epoxide hydrolase
   5,6-EET + H2O => 5,6-DiHETrE  (cytosol)
   Genes: gp_EGW__ZERO____SEVEN____SIX____ZERO____THREE______FOUR____SIX______ONE__ or gp_EGW__ZERO____TWO____ONE____SEVEN____FIVE______FOUR____SIX______ONE__ or gp_EGV__NINE____FIVE____FOUR____EIGHT____ONE______FOUR____SIX______ONE__ or gp_EGW__ONE____ONE____ONE____SIX____NINE______FOUR____SIX______ONE__ or gp_EGW__ZERO____SEVEN____SIX____ZERO____FOUR______FOUR____SIX______ONE__ or gp_EGW__ZERO____FOUR____ZERO____EIGHT____EIGHT______FOUR____SIX______ONE__ or gp_EGW__ZERO____FIVE____SEVEN____EIGHT____SEVEN______FOUR____SIX______ONE__ or gp_EGV__NINE____EIGHT____SIX____NINE____NINE______FOUR____SIX______ONE__ or gp_EGW__ZERO____EIGHT____THREE____EIGHT____ONE______FOUR____SIX______ONE__ or gp_EGW__ZERO____SEVEN____NINE____FIVE____SEVEN______FOUR____SIX______ONE__ or gp_EGV__NINE____SIX____EIGHT____FOUR____ZERO______FOUR____SIX______ONE__

47. RXN-23418
   arachidonate + dioxygen + H2O => 5-iso prostaglandin F2α-VI  (cytosol)

48. ARACHIDONATE-8-LIPOXYGENASE-RXN
   dioxygen + arachidonate => (8S)-HpETE  (cytosol)

49. RXN-23433
   (8S)-HpETE + 2 glutathione => 8(S)-HETE + H2O + glutathione disulfide  (cytosol)
   Genes: gp_EGV__NINE____NINE____FOUR____EIGHT____FOUR______FOUR____SIX______ONE__ or gp_EGW__ONE____ONE____ONE____SIX____NINE______FOUR____SIX______ONE__ or gp_EGW__ZERO____SEVEN____SIX____ZERO____THREE______FOUR____SIX______ONE__ or gp_EGW__ZERO____SEVEN____SIX____ZERO____FOUR______FOUR____SIX______ONE__

50. RXN-19056
   arachidonate + dioxygen + a reduced [NADPH-hemoprotein reductase] => 8,9-EET + H2O + an oxidized [NADPH-hemoprotein reductase]  (cytosol)

51. epoxide hydrolase
   8,9-EET + H2O => 8,9-DiHETrE  (cytosol)
   Genes: gp_EGW__ZERO____TWO____ONE____SEVEN____FIVE______FOUR____SIX______ONE__ or gp_EGW__ZERO____SEVEN____SIX____ZERO____THREE______FOUR____SIX______ONE__ or gp_EGV__NINE____FIVE____FOUR____EIGHT____ONE______FOUR____SIX______ONE__ or gp_EGW__ONE____ONE____ONE____SIX____NINE______FOUR____SIX______ONE__ or gp_EGW__ZERO____SEVEN____SIX____ZERO____FOUR______FOUR____SIX______ONE__ or gp_EGW__ZERO____FOUR____ZERO____EIGHT____EIGHT______FOUR____SIX______ONE__ or gp_EGW__ZERO____FIVE____SEVEN____EIGHT____SEVEN______FOUR____SIX______ONE__ or gp_EGV__NINE____EIGHT____SIX____NINE____NINE______FOUR____SIX______ONE__ or gp_EGW__ZERO____EIGHT____THREE____EIGHT____ONE______FOUR____SIX______ONE__ or gp_EGW__ZERO____SEVEN____NINE____FIVE____SEVEN______FOUR____SIX______ONE__ or gp_EGV__NINE____SIX____EIGHT____FOUR____ZERO______FOUR____SIX______ONE__

52. RXN-19057
   arachidonate + dioxygen + a reduced [NADPH-hemoprotein reductase] => 11,12-EET + H2O + an oxidized [NADPH-hemoprotein reductase]  (cytosol)

53. epoxide hydrolase
   11,12-EET + H2O => 11,12-DiHETrE  (cytosol)
   Genes: gp_EGW__ZERO____TWO____ONE____SEVEN____FIVE______FOUR____SIX______ONE__ or gp_EGW__ZERO____SEVEN____SIX____ZERO____THREE______FOUR____SIX______ONE__ or gp_EGV__NINE____FIVE____FOUR____EIGHT____ONE______FOUR____SIX______ONE__ or gp_EGW__ONE____ONE____ONE____SIX____NINE______FOUR____SIX______ONE__ or gp_EGW__ZERO____SEVEN____SIX____ZERO____FOUR______FOUR____SIX______ONE__ or gp_EGW__ZERO____FIVE____SEVEN____EIGHT____SEVEN______FOUR____SIX______ONE__ or gp_EGW__ZERO____FOUR____ZERO____EIGHT____EIGHT______FOUR____SIX______ONE__ or gp_EGV__NINE____EIGHT____SIX____NINE____NINE______FOUR____SIX______ONE__ or gp_EGW__ZERO____EIGHT____THREE____EIGHT____ONE______FOUR____SIX______ONE__ or gp_EGW__ZERO____SEVEN____NINE____FIVE____SEVEN______FOUR____SIX______ONE__ or gp_EGV__NINE____SIX____EIGHT____FOUR____ZERO______FOUR____SIX______ONE__

54. arachidonate 5-lipoxygenase
   arachidonate + dioxygen => (5S)-HpETE  (cytosol)
   Genes: gp_EGV__NINE____THREE____EIGHT____ZERO____ONE______FOUR____SIX______ONE__

55. arachidonate 5-lipoxygenase
   (5S)-HpETE => leukotriene A4 + H2O  (cytosol)
   Genes: gp_EGV__NINE____THREE____EIGHT____ZERO____ONE______FOUR____SIX______ONE__

56. leukotriene A-4 hydrolase
   leukotriene A4 + H2O => leukotriene B4  (cytosol)
   Genes: gp_EGW__ZERO____EIGHT____THREE____EIGHT____ONE______FOUR____SIX______ONE__ or gp_EGW__ZERO____TWO____ONE____SEVEN____FIVE______FOUR____SIX______ONE__ or gp_EGV__NINE____FIVE____THREE____ONE____THREE______FOUR____SIX______ONE__

57. leukotriene B4 ω-hydroxylase
   leukotriene B4 + dioxygen + a reduced [NADPH-hemoprotein reductase] => 20-hydroxy-leukotriene B4 + an oxidized [NADPH-hemoprotein reductase] + H2O  (cytosol)
   Genes: gp_EGV__NINE____FIVE____FOUR____NINE____SIX______FOUR____SIX______ONE__ or gp_EGV__NINE____SEVEN____FIVE____TWO____SIX______FOUR____SIX______ONE__ or gp_EGV__NINE____FIVE____FOUR____NINE____TWO______FOUR____SIX______ONE__ or gp_EGV__NINE____FOUR____FIVE____FIVE____EIGHT______FOUR____SIX______ONE__ or gp_EGV__NINE____FIVE____FOUR____NINE____THREE______FOUR____SIX______ONE__ or gp_EGV__NINE____FOUR____FIVE____FIVE____SIX______FOUR____SIX______ONE__ or gp_EGV__NINE____FIVE____FIVE____ZERO____ONE______FOUR____SIX______ONE__ or gp_EGV__NINE____FOUR____FIVE____FIVE____FIVE______FOUR____SIX______ONE__ or gp_EGV__NINE____FOUR____FIVE____FIVE____NINE______FOUR____SIX______ONE__ or gp_EGV__NINE____FIVE____FOUR____NINE____ONE______FOUR____SIX______ONE__ or gp_EGV__NINE____FOUR____FIVE____FIVE____SEVEN______FOUR____SIX______ONE__ or gp_EGV__NINE____FIVE____FOUR____NINE____FOUR______FOUR____SIX______ONE__

58. leukotriene B4 ω-hydroxylase
   20-hydroxy-leukotriene B4 + 2 dioxygen + 2 a reduced [NADPH-hemoprotein reductase] => 20-carboxy-leukotriene B4 + 2 an oxidized [NADPH-hemoprotein reductase] + 3 H2O + H+  (cytosol)
   Genes: gp_EGV__NINE____FIVE____FOUR____NINE____SIX______FOUR____SIX______ONE__ or gp_EGV__NINE____SEVEN____FIVE____TWO____SIX______FOUR____SIX______ONE__ or gp_EGV__NINE____FIVE____FOUR____NINE____TWO______FOUR____SIX______ONE__ or gp_EGV__NINE____FIVE____FOUR____NINE____THREE______FOUR____SIX______ONE__ or gp_EGV__NINE____FOUR____FIVE____FIVE____EIGHT______FOUR____SIX______ONE__ or gp_EGV__NINE____FOUR____FIVE____FIVE____SIX______FOUR____SIX______ONE__ or gp_EGV__NINE____FIVE____FIVE____ZERO____ONE______FOUR____SIX______ONE__ or gp_EGV__NINE____FIVE____FOUR____NINE____ONE______FOUR____SIX______ONE__ or gp_EGV__NINE____FOUR____FIVE____FIVE____FIVE______FOUR____SIX______ONE__ or gp_EGV__NINE____FOUR____FIVE____FIVE____SEVEN______FOUR____SIX______ONE__ or gp_EGV__NINE____FOUR____FIVE____FIVE____NINE______FOUR____SIX______ONE__ or gp_EGV__NINE____FIVE____FOUR____NINE____FOUR______FOUR____SIX______ONE__

59. RXN-23435
   leukotriene A4 + H2O => 6-trans-leukotriene B4  (cytosol)

60. leukotriene-C4 synthase
   leukotriene A4 + glutathione => leukotriene C4  (cytosol)
   Genes: gp_EGV__NINE____TWO____NINE____TWO____FOUR______FOUR____SIX______ONE__

61. leukotriene-C4 γ-glutamate hydrolase
   leukotriene C4 + H2O => leukotriene D4 + L-glutamate  (cytosol)
   Genes: gp_EGW__ONE____TWO____ONE____FOUR____EIGHT______FOUR____SIX______ONE__ or gp_EGW__ONE____TWO____ONE____FOUR____NINE______FOUR____SIX______ONE__ or gp_EGW__ZERO____TWO____SEVEN____SIX____THREE______FOUR____SIX______ONE__

62. LTD4 dipeptidase
   leukotriene D4 + H2O => glycine + leukotriene E4  (cytosol)
   Genes: gp_EGV__NINE____FOUR____ZERO____FIVE____NINE______FOUR____SIX______ONE__

63. RXN-23437
   leukotriene E4 => 11-trans leukotriene E4  (cytosol)

64. RXN-23436
   leukotriene D4 => 11-trans-leukotriene D4  (cytosol)

65. phospholipid-hydroperoxide glutathione peroxidase GPX4
   (5S)-HpETE + 2 glutathione => 5(S)-HETE + H2O + glutathione disulfide  (cytosol)
   Genes: gp_EGW__ONE____ONE____ONE____SIX____NINE______FOUR____SIX______ONE__ or gp_EGW__ZERO____SEVEN____SIX____ZERO____THREE______FOUR____SIX______ONE__ or gp_EGW__ZERO____SEVEN____SIX____ZERO____FOUR______FOUR____SIX______ONE__ or gp_EGV__NINE____NINE____FOUR____EIGHT____FOUR______FOUR____SIX______ONE__

66. RXN-23434
   5(S)-HETE + dioxygen + a reduced two electron carrier => 5(S),15(S)-diHETE + an oxidized electron carrier + H2O  (cytosol)

67. RXN-22994
   5(S)-HETE + NADP+ => 5-oxo-ETE + NADPH + H+  (cytosol)

68. RXN-19058
   arachidonate + dioxygen + a reduced [NADPH-hemoprotein reductase] => 14,15-EET + H2O + an oxidized [NADPH-hemoprotein reductase]  (cytosol)

69. epoxide hydrolase
   14,15-EET + H2O => 14,15-DiHETrE  (cytosol)
   Genes: gp_EGW__ZERO____SEVEN____SIX____ZERO____THREE______FOUR____SIX______ONE__ or gp_EGW__ZERO____TWO____ONE____SEVEN____FIVE______FOUR____SIX______ONE__ or gp_EGV__NINE____FIVE____FOUR____EIGHT____ONE______FOUR____SIX______ONE__ or gp_EGW__ONE____ONE____ONE____SIX____NINE______FOUR____SIX______ONE__ or gp_EGW__ZERO____SEVEN____SIX____ZERO____FOUR______FOUR____SIX______ONE__ or gp_EGW__ZERO____FIVE____SEVEN____EIGHT____SEVEN______FOUR____SIX______ONE__ or gp_EGW__ZERO____FOUR____ZERO____EIGHT____EIGHT______FOUR____SIX______ONE__ or gp_EGV__NINE____EIGHT____SIX____NINE____NINE______FOUR____SIX______ONE__ or gp_EGW__ZERO____EIGHT____THREE____EIGHT____ONE______FOUR____SIX______ONE__ or gp_EGW__ZERO____SEVEN____NINE____FIVE____SEVEN______FOUR____SIX______ONE__ or gp_EGV__NINE____SIX____EIGHT____FOUR____ZERO______FOUR____SIX______ONE__

70. RXN-23393
   arachidonate + dioxygen => (15R)-HpETE  (cytosol)

71. RXN-23395
   (15R)-HpETE + 2 glutathione => 15(R)-HETE + glutathione disulfide + H2O  (cytosol)
   Genes: gp_EGW__ZERO____SEVEN____SIX____ZERO____THREE______FOUR____SIX______ONE__ or gp_EGW__ONE____ONE____ONE____SIX____NINE______FOUR____SIX______ONE__ or gp_EGV__NINE____NINE____FOUR____EIGHT____FOUR______FOUR____SIX______ONE__ or gp_EGW__ZERO____SEVEN____SIX____ZERO____FOUR______FOUR____SIX______ONE__

72. RXN-23396
   15(R)-HETE + dioxygen => 15 epi-lipoxin A4  (cytosol)

73. RXN-19677
   arachidonate + a reduced [NADPH-hemoprotein reductase] + dioxygen => 20-hydroxyarachidonate + an oxidized [NADPH-hemoprotein reductase] + H2O  (cytosol)

74. RXN-23420
   arachidonate + a reduced [NADPH-hemoprotein reductase] + dioxygen => (+/-)9-HETE + an oxidized [NADPH-hemoprotein reductase] + H2O  (cytosol)

Genes: gp_EGV__NINE____FOUR____ZERO____FIVE____NINE______FOUR____SIX______ONE__, gp_EGW__ZERO____EIGHT____THREE____EIGHT____ONE______FOUR____SIX______ONE__, gp_EGW__ZERO____TWO____ONE____SEVEN____FIVE______FOUR____SIX______ONE__, gp_EGV__NINE____FIVE____THREE____ONE____THREE______FOUR____SIX______ONE__, gp_EGW__ZERO____FIVE____THREE____ONE____ONE______FOUR____SIX______ONE__, gp_EGW__ZERO____FIVE____THREE____ONE____SIX______FOUR____SIX______ONE__, gp_EGW__ZERO____FIVE____THREE____ONE____THREE______FOUR____SIX______ONE__, gp_EGW__ONE____FOUR____TWO____ONE____FIVE______FOUR____SIX______ONE__, gp_EGV__NINE____THREE____SIX____SEVEN____NINE______FOUR____SIX______ONE__, gp_EGW__ONE____FOUR____THREE____NINE____EIGHT______FOUR____SIX______ONE__, gp_EGW__ZERO____FIVE____THREE____ONE____ZERO______FOUR____SIX______ONE__, gp_EGV__NINE____SIX____THREE____FOUR____SEVEN______FOUR____SIX______ONE__, gp_EGW__ONE____FOUR____TWO____THREE____SEVEN______FOUR____SIX______ONE__, gp_EGW__ONE____ZERO____THREE____ZERO____FIVE______FOUR____SIX______ONE__, gp_EGV__NINE____SIX____EIGHT____FIVE____TWO______FOUR____SIX______ONE__, gp_EGW__ONE____ZERO____ZERO____NINE____SIX______FOUR____SIX______ONE__, gp_EGV__NINE____NINE____FIVE____FIVE____THREE______FOUR____SIX______ONE__, gp_EGV__NINE____SIX____EIGHT____FIVE____SIX______FOUR____SIX______ONE__, gp_EGW__ZERO____SEVEN____ONE____ONE____SIX______FOUR____SIX______ONE__, gp_EGV__NINE____SEVEN____TWO____FOUR____SIX______FOUR____SIX______ONE__, gp_EGW__ZERO____FIVE____SIX____NINE____THREE______FOUR____SIX______ONE__, gp_EGV__NINE____SEVEN____TWO____FOUR____SEVEN______FOUR____SIX______ONE__, gp_EGV__NINE____EIGHT____THREE____THREE____TWO______FOUR____SIX______ONE__, gp_EGV__NINE____SEVEN____TWO____FOUR____EIGHT______FOUR____SIX______ONE__, gp_EGW__ZERO____FIVE____THREE____ONE____TWO______FOUR____SIX______ONE__, gp_EGW__ONE____FIVE____TWO____SIX____SEVEN______FOUR____SIX______ONE__, gp_EGV__NINE____SIX____EIGHT____FIVE____THREE______FOUR____SIX______ONE__, gp_EGW__ONE____FOUR____SEVEN____SEVEN____TWO______FOUR____SIX______ONE__, gp_EGV__NINE____SIX____EIGHT____FIVE____SEVEN______FOUR____SIX______ONE__, gp_EGV__NINE____SIX____EIGHT____FIVE____EIGHT______FOUR____SIX______ONE__, gp_EGW__ZERO____FIVE____THREE____ONE____FIVE______FOUR____SIX______ONE__, gp_EGW__ONE____ZERO____FOUR____FIVE____TWO______FOUR____SIX______ONE__, gp_EGW__ZERO____ONE____ONE____EIGHT____TWO______FOUR____SIX______ONE__, gp_EGW__ONE____ZERO____ONE____ZERO____TWO______FOUR____SIX______ONE__, gp_EGV__NINE____SEVEN____TWO____FIVE____THREE______FOUR____SIX______ONE__, gp_EGV__NINE____SIX____EIGHT____FIVE____FIVE______FOUR____SIX______ONE__, gp_EGW__ZERO____FIVE____NINE____EIGHT____SEVEN______FOUR____SIX______ONE__, gp_EGV__NINE____SEVEN____TWO____FIVE____ZERO______FOUR____SIX______ONE__, gp_EGW__ZERO____ONE____TWO____TWO____ZERO______FOUR____SIX______ONE__, gp_EGW__ZERO____FIVE____THREE____ONE____FOUR______FOUR____SIX______ONE__, gp_EGW__ZERO____FIVE____FIVE____ZERO____EIGHT______FOUR____SIX______ONE__, gp_EGV__NINE____THREE____EIGHT____SEVEN____THREE______FOUR____SIX______ONE__, gp_EGV__NINE____THREE____EIGHT____SEVEN____TWO______FOUR____SIX______ONE__, gp_EGW__ZERO____ONE____SIX____FOUR____TWO______FOUR____SIX______ONE__, gp_EGW__ONE____FIVE____TWO____SEVEN____TWO______FOUR____SIX______ONE__, gp_EGW__ONE____ONE____ONE____NINE____ZERO______FOUR____SIX______ONE__, gp_EGV__NINE____THREE____NINE____TWO____FOUR______FOUR____SIX______ONE__, gp_EGV__NINE____NINE____FIVE____FIVE____FOUR______FOUR____SIX______ONE__, gp_EGV__NINE____THREE____NINE____TWO____FIVE______FOUR____SIX______ONE__, gp_EGW__ZERO____SEVEN____SIX____ZERO____THREE______FOUR____SIX______ONE__, gp_EGV__NINE____FIVE____FOUR____EIGHT____ONE______FOUR____SIX______ONE__, gp_EGW__ONE____ONE____ONE____SIX____NINE______FOUR____SIX______ONE__, gp_EGW__ZERO____SEVEN____SIX____ZERO____FOUR______FOUR____SIX______ONE__, gp_EGW__ZERO____FIVE____SEVEN____EIGHT____SEVEN______FOUR____SIX______ONE__, gp_EGW__ZERO____FOUR____ZERO____EIGHT____EIGHT______FOUR____SIX______ONE__, gp_EGV__NINE____EIGHT____SIX____NINE____NINE______FOUR____SIX______ONE__, gp_EGW__ZERO____SEVEN____NINE____FIVE____SEVEN______FOUR____SIX______ONE__, gp_EGV__NINE____SIX____EIGHT____FOUR____ZERO______FOUR____SIX______ONE__, gp_EGW__ONE____FOUR____FIVE____SEVEN____TWO______FOUR____SIX______ONE__, gp_EGW__ZERO____SEVEN____SIX____SIX____SEVEN______FOUR____SIX______ONE__, gp_EGW__ONE____TWO____FOUR____EIGHT____NINE______FOUR____SIX______ONE__, gp_EGV__NINE____SEVEN____THREE____SIX____TWO______FOUR____SIX______ONE__, gp_EGV__NINE____NINE____FOUR____EIGHT____FOUR______FOUR____SIX______ONE__, gp_EGW__ONE____THREE____ONE____SEVEN____ZERO______FOUR____SIX______ONE__, gp_EGV__NINE____THREE____EIGHT____ZERO____ONE______FOUR____SIX______ONE__, gp_EGW__ONE____TWO____ONE____FOUR____EIGHT______FOUR____SIX______ONE__, gp_EGW__ONE____TWO____ONE____FOUR____NINE______FOUR____SIX______ONE__, gp_EGW__ZERO____TWO____SEVEN____SIX____THREE______FOUR____SIX______ONE__, gp_EGV__NINE____TWO____NINE____TWO____FOUR______FOUR____SIX______ONE__, gp_EGV__NINE____FOUR____FOUR____THREE____SEVEN______FOUR____SIX______ONE__, gp_EGW__ONE____ZERO____FOUR____TWO____NINE______FOUR____SIX______ONE__, gp_EGV__NINE____FIVE____FOUR____NINE____SIX______FOUR____SIX______ONE__, gp_EGV__NINE____SEVEN____FIVE____TWO____SIX______FOUR____SIX______ONE__, gp_EGV__NINE____FIVE____FOUR____NINE____TWO______FOUR____SIX______ONE__, gp_EGV__NINE____FIVE____FOUR____NINE____THREE______FOUR____SIX______ONE__, gp_EGV__NINE____FOUR____FIVE____FIVE____EIGHT______FOUR____SIX______ONE__, gp_EGV__NINE____FOUR____FIVE____FIVE____SIX______FOUR____SIX______ONE__, gp_EGV__NINE____FIVE____FIVE____ZERO____ONE______FOUR____SIX______ONE__, gp_EGV__NINE____FIVE____FOUR____NINE____ONE______FOUR____SIX______ONE__, gp_EGV__NINE____FOUR____FIVE____FIVE____FIVE______FOUR____SIX______ONE__, gp_EGV__NINE____FOUR____FIVE____FIVE____SEVEN______FOUR____SIX______ONE__, gp_EGV__NINE____FOUR____FIVE____FIVE____NINE______FOUR____SIX______ONE__, gp_EGV__NINE____FIVE____FOUR____NINE____FOUR______FOUR____SIX______ONE__, gp_EGV__NINE____THREE____THREE____EIGHT____FOUR______FOUR____SIX______ONE__, gp_EGV__NINE____SIX____TWO____NINE____SIX______FOUR____SIX______ONE__, gp_EGV__NINE____NINE____ONE____TWO____TWO______FOUR____SIX______ONE__, gp_EGV__NINE____THREE____THREE____EIGHT____SIX______FOUR____SIX______ONE__, gp_EGV__NINE____FOUR____TWO____TWO____SIX______FOUR____SIX______ONE__, gp_EGV__NINE____NINE____ONE____TWO____THREE______FOUR____SIX______ONE__

Subsystem: arachidonate metabolites biosynthesis